A KEGG organism pathway
Organism: Escherichia coli O145:H28 RM13514 (EHEC) (Prokaryotes > Bacteria > Enterobacteria > Escherichia)
The steps and any description are KEGG's general ones. This genome's genes are matched to them by orthology.

Interactions and regulation (reference wiring, genes placed by orthology)
Orthophosphate is linked to phoR (relation type not given).
phoR activates phoB by phosphorylation.
phoB induces expression of phoA.
Nitrate/Nitrite is linked to narX and narQ (relation type not given).
narX activates narL by phosphorylation.
narL represses expression of frdA, frdB, frdC and frdD.
narL induces expression of narG/narZ, narH/narY, narJ/narW, narI/narV, fdnG, fdnH and fdnI.
narQ activates narP and narL by phosphorylation.
narP induces expression of fdnG, fdnH and fdnI.
Magnesium cation is linked to phoQ (relation type not given).
phoQ activates phoP by phosphorylation.
Polymyxin B is linked to phoQ (relation type not given).
Potassium cation is linked to envZ (relation type not given).
envZ activates ompR by phosphorylation.
ompR induces expression of ompC and ompF/ompF_2.
D-Glucose 6-phosphate is linked to uhpC/ECRM13514_0485 [uhpC] (relation type not given).
uhpC/ECRM13514_0485 [uhpC] activates uhpB.
uhpB activates uhpA by phosphorylation.
uhpA induces expression of uhpT.
L-Fucose is linked to ECRM13514_0484 [fusK] (relation type not given).
ECRM13514_0484 [fusK] activates ECRM13514_0483 [fusR] by phosphorylation.
ECRM13514_0483 [fusR] represses expression of ECRM13514_4720 [ler].
rstB activates rstA by phosphorylation.
cpxA activates cpxR by phosphorylation.
cpxR induces expression of htrA and yqjB.
yqjB activates envZ.
creC activates creB by phosphorylation.
D-Glucose is linked to the complex of rcsC + rcsF (relation type not given).
The complex of rcsC + rcsF activates rcsD by phosphorylation.
rcsD activates the complex of rcsA + rcsB by phosphorylation.
sdiA activates uvrY.
csrA induces expression of barA.
barA activates uvrY by phosphorylation.
Fe3+ is linked to basS (relation type not given).
basS activates basR by phosphorylation.
basR induces expression of ECRM13514_3009 [arnB].
Copper is linked to ybcZ (relation type not given).
ybcZ activates ylcA by phosphorylation.
ylcA induces expression of ylcB, ylcC, ylcD and ybdE.
baeS activates baeR by phosphorylation.
baeR induces expression of mdtD and acrD.
baeR represses expression of mdtA, mdtB and mdtC.
evgS activates evgA by phosphorylation.
evgA represses expression of emrK and emrY.
fimZ induces expression of ampC.
Trimethylamine N-oxide is linked to torS (relation type not given).
torS activates torR by phosphorylation.
torR induces expression of torC, torA and torD.
L-Noradrenaline/L-Adrenaline activates qseC.
qseC activates qseB by phosphorylation.
qseB induces expression of fliC, fliA, motA, flhD and flhC.
Potassium cation activates kdpD.
kdpD activates kdpE by phosphorylation.
kdpE induces expression of kdpA, kdpB and kdpC.
Ubiquinone/Menaquinone/2-Demethylmenaquinone inhibits arcB.
arcB activates arcA by phosphorylation.
glnD activates glnB.
glnB activates glnL.
glnL activates glnG by phosphorylation.
glnG induces expression of glnA.
Zinc cation/Lead is linked to hydH (relation type not given).
hydH activates hydG by phosphorylation.
hydG induces expression of zraP.
Nitrogen is linked to glnL (relation type not given).
L-Noradrenaline/L-Adrenaline is linked to qseC (relation type not given).
qseC indirectly activates yfhK.
yfhK activates the complex of yfhA + rpoN by phosphorylation.
The complex of cheA + aer group (aer, tsr, tar, trg, tap) + cheW activates cheY and cheB by phosphorylation.
cheB inhibits aer group by demethylation.
cheR activates aer group by methylation.
Citrate is linked to citA (relation type not given).
citA activates citB by phosphorylation.
citB induces expression of citC, citD, citE, citF, citX, citG and ybdS.
Fumarate is linked to dcuS (relation type not given).
dcuS activates dcuR by phosphorylation.
dcuR induces expression of dcuB.
Pyruvate activates yehU.
yehU activates yehT by phosphorylation.
yehT induces expression of yjiY.
Pyruvate activates ECRM13514_3205 [pyrS].
ECRM13514_3205 [pyrS] activates ypdB by phosphorylation.
ypdB induces expression of yhjX.
flgM inhibits fliA.

Genes
phoR (ECRM13514_0446): Phosphate regulon sensor protein PhoR (SphS) [K07636; EC 2.7.13.3]
phoB (ECRM13514_0447): Phosphate regulon transcriptional regulatory protein PhoB (SphR) [K07657]
phoA (ECRM13514_0465): Alkaline phosphatase [K01077; EC 3.1.3.1]
pstS_2 (ECRM13514_4789): Phosphate ABC transporter, periplasmic phosphate-binding protein PstS [K02040]
phoQ (ECRM13514_1503): Sensor protein PhoQ [K07637; EC 2.7.13.3]
phoP (ECRM13514_1504): Transcriptional regulatory protein PhoP [K07660]
envZ (ECRM13514_4349): Osmolarity sensory histidine kinase EnvZ [K07638; EC 2.7.13.3]
ompR (ECRM13514_4350): Two-component system response regulator OmpR [K07659]
ompC (ECRM13514_2977): Outer membrane protein C precursor [K09475]
ompF (ECRM13514_1034): Outer membrane protein F precursor [K09476]
ompF_2 (ECRM13514_2520): Outer membrane protein F precursor [K09476]
cpxA (ECRM13514_4981): Copper sensory histidine kinase CpxA [K07640; EC 2.7.13.3]
cpxR (ECRM13514_4982): Copper-sensing two-component system response regulator CpxR [K07662]
yqjB (ECRM13514_4059): Uncharacterized protein YqjB [K25864]
rstB (ECRM13514_2101): Sensory histidine kinase in two-component regulatory system with RstA [K07639; EC 2.7.13.3]
rstA (ECRM13514_2100): Transcriptional regulatory protein RstA [K07661]
htrA (ECRM13514_0168): HtrA protease/chaperone protein [K04771; EC 3.4.21.107]
creC (ECRM13514_5699): Two-component response regulator CreC [K07641; EC 2.7.13.3]
creB (ECRM13514_5698): Two-component response regulator CreB [K07663]
baeS (ECRM13514_2798): Sensory histidine kinase BaeS [K07642; EC 2.7.13.3]
baeR (ECRM13514_2799): Response regulator BaeR [K07664]
mdtA (ECRM13514_2794): multidrug efflux system subunit MdtA [K07799]
mdtB (ECRM13514_2795): Multidrug transporter MdtB [K07788]
mdtC (ECRM13514_2796): Multidrug transporter MdtC [K07789]
mdtD (ECRM13514_2797): Multidrug transporter MdtD [K18326]
acrD (ECRM13514_3290): RND efflux system, inner membrane transporter CmeB [K18324]
basS (ECRM13514_5327): Sensor protein basS/pmrB [K07643; EC 2.7.13.3]
basR (ECRM13514_5328): Transcriptional regulatory protein basR/pmrA [K07771]
ECRM13514_3009: UDP-4-amino-4-deoxy-L-arabinose--oxoglutarate aminotransferase [K07806; EC 2.6.1.87]
ybcZ (ECRM13514_0588): Osmosensitive K+ channel histidine kinase KdpD [K07644; EC 2.7.13.3]
ylcA (ECRM13514_0589): Copper-sensing two-component system response regulator CusR [K07665]
ylcB (ECRM13514_0590): Cation efflux system protein CusC precursor [K07796]
ylcC (ECRM13514_0591): Cation efflux system protein CusF precursor [K07810]
ylcD (ECRM13514_0592): Cobalt/zinc/cadmium efflux RND transporter, membrane fusion protein, CzcB family [K07798]
ybdE (ECRM13514_0593): Cobalt-zinc-cadmium resistance protein CzcA; Cation efflux system protein CusA [K07787]
qseC (ECRM13514_3927): Sensory histidine kinase QseC [K07645; EC 2.7.13.3]
qseB (ECRM13514_3926): Two-component system response regulator QseB [K07666]
flhD (ECRM13514_2402): Flagellar transcriptional activator FlhD [K02403]
flhC (ECRM13514_2401): Flagellar transcriptional activator FlhC [K02402]
fliC (ECRM13514_2482): Flagellar biosynthesis protein FliC [K02406]
fliA (ECRM13514_2481): RNA polymerase sigma factor for flagellar operon [K02405]
motA (ECRM13514_2400): Flagellar motor rotation protein MotA [K02556]
kdpD (ECRM13514_0713): Osmosensitive K+ channel histidine kinase KdpD [K07646; EC 2.7.13.3]
kdpE (ECRM13514_0712): DNA-binding response regulator KdpE [K07667]
kdpA (ECRM13514_0716): Potassium-transporting ATPase A chain [K01546]
kdpB (ECRM13514_0715): Potassium-transporting ATPase B chain [K01547; EC 7.2.2.6]
kdpC (ECRM13514_0714): Potassium-transporting ATPase C chain [K01548]
torS (ECRM13514_1170): Sensor protein torS [K07647; EC 2.7.13.3]
torR (ECRM13514_1172): TorCAD operon transcriptional regulatory protein TorR [K07772]
torC (ECRM13514_1173): Cytochrome c-type protein TorC [K03532]
torA (ECRM13514_1174): Trimethylamine-N-oxide reductase [K07811; EC 1.7.2.3]
torD (ECRM13514_1175): Chaperone protein TorD [K03533]
arcB (ECRM13514_4169): Aerobic respiration control sensor protein arcB [K07648; EC 2.7.13.3]
arcA (ECRM13514_5701): Aerobic respiration control protein arcA [K07773]
dnaA_2 (ECRM13514_4768): Chromosomal replication initiator protein DnaA [K02313]
D-alanyl-D-alanine dipeptidase (ECRM13514_1906): Putative metaloprotease associated with hemin utilization [K08641; EC 3.4.13.22]
fepA (ECRM13514_0604): Outer membrane receptor for ferrienterochelin and colicins [K19611]
citA (ECRM13514_0643): Sensor kinase CitA, DpiB [K07700; EC 2.7.13.3]
citB (ECRM13514_0644): Transcriptional regulatory protein CitB, DpiA [K07702]
citC (ECRM13514_0642): [Citrate [pro-3S]-lyase] ligase [K01910; EC 6.2.1.22]
citD (ECRM13514_0641): Citrate lyase gamma chain, acyl carrier protein [K01646]
citE (ECRM13514_0640): Citrate lyase beta chain [K01644; EC 4.1.3.34]
citF (ECRM13514_0639): Citrate lyase alpha chain [K01643; EC 2.8.3.10]
citX (ECRM13514_0638): Apo-citrate lyase phosphoribosyl-dephospho-CoA transferase [K05964; EC 2.7.7.61]
citG (ECRM13514_0637): 2-(5''-triphosphoribosyl)-3'-dephosphocoenzyme-A synthase [K05966; EC 2.4.2.52]
ybdS (ECRM13514_0636): Citrate Succinate antiporter [K09477]
dcuS (ECRM13514_5340): Fumarate respiration sensor kinase protein DcuS [K07701; EC 2.7.13.3]
dcuR (ECRM13514_5339): Fumarate respiration transcriptional regulator DcuR [K07703]
dcuB (ECRM13514_5338): C4-dicarboxylate transporter DcuB [K07792]
sfcA (ECRM13514_1923): NAD-dependent malic enzyme [K00027; EC 1.1.1.38]
yehU (ECRM13514_2840): Autolysin sensor kinase [K27882; EC 2.7.13.3]
yehT (ECRM13514_2839): putative response regulatory protein yehT [K27883]
yjiY (ECRM13514_5598): Carbon starvation protein A [K23676]
ECRM13514_3205: putative sensor protein [K27884; EC 2.7.13.3]
ypdB (ECRM13514_3206): putative response regulatory protein ypdB [K27885]
yhjX (ECRM13514_4545): Putative resistance protein [K08177]
narX (ECRM13514_1590): Nitrate/nitrite sensor protein [K07673; EC 2.7.13.3]
narL (ECRM13514_1589): Nitrate/nitrite response regulator protein [K07684]
narQ (ECRM13514_3289): Nitrate/nitrite sensor protein [K07674; EC 2.7.13.3]
narP (ECRM13514_2955): Nitrate/nitrite response regulator protein [K07685]
narG (ECRM13514_1593): Respiratory nitrate reductase alpha chain [K00370; EC 1.7.5.1, 1.7.99.-]
narZ (ECRM13514_1934): Respiratory nitrate reductase alpha chain [K00370; EC 1.7.5.1, 1.7.99.-]
narH (ECRM13514_1594): Respiratory nitrate reductase beta chain [K00371; EC 1.7.5.1, 1.7.99.-]
narY (ECRM13514_1935): Respiratory nitrate reductase beta chain [K00371; EC 1.7.5.1, 1.7.99.-]
narI (ECRM13514_1596): Respiratory nitrate reductase gamma chain [K00374; EC 1.7.5.1, 1.7.99.-]
narV (ECRM13514_1937): Respiratory nitrate reductase gamma chain [K00374; EC 1.7.5.1, 1.7.99.-]
narJ (ECRM13514_1595): Respiratory nitrate reductase delta chain [K00373]
narW (ECRM13514_1936): Respiratory nitrate reductase delta chain [K00373]
fdnG (ECRM13514_1928): Formate dehydrogenase N alpha subunit / selenocysteine-containing [K08348; EC 1.17.5.3]
fdnH (ECRM13514_1927): Formate dehydrogenase N beta subunit [K08349]
fdnI (ECRM13514_1926): Formate dehydrogenase N gamma subunit [K08350]
frdA (ECRM13514_5420): Succinate dehydrogenase flavoprotein subunit [K00244; EC 1.3.5.1]
frdB (ECRM13514_5419): Succinate dehydrogenase iron-sulfur protein [K00245; EC 1.3.5.1]
frdC (ECRM13514_5418): Fumarate reductase subunit C [K00246]
frdD (ECRM13514_5417): Fumarate reductase subunit D [K00247]
ECRM13514_0485: Hexose phosphate uptake regulatory protein UhpC [K07783]
uhpC (ECRM13514_4734): Hexose phosphate uptake regulatory protein UhpC [K07783]
uhpB (ECRM13514_4735): Sensor histidine protein kinase UhpB, glucose-6-phosphate specific [K07675; EC 2.7.13.3]
uhpA (ECRM13514_4736): Transcriptional regulatory protein UhpA [K07686]
uhpT (ECRM13514_4733): Hexose phosphate transport protein UhpT [K07784]
ECRM13514_0484: Sensor histidine protein kinase UhpB, glucose-6-phosphate specific [K20263; EC 2.7.13.3]
ECRM13514_0483: Transcriptional regulatory protein UhpA [K20264]
ECRM13514_4720: hypothetical protein [K20552]
rcsF (ECRM13514_0205): Protein RcsF [K06080]
rcsC (ECRM13514_2980): Two-component sensor protein RcsC [K07677; EC 2.7.13.3]
rcsD (ECRM13514_2978): Two-component sensor protein RcsD [K07676; EC 2.7.13.3]
rcsA (ECRM13514_2508): Colanic acid capsular biosynthesis activation accesory protein RcsA, co-regulator with RcsB [K07781]
rcsB (ECRM13514_2979): DNA-binding capsular synthesis response regulator RcsB [K07687]
barA (ECRM13514_3645): BarA sensory histidine kinase [K07678; EC 2.7.13.3]
uvrY (ECRM13514_2472): BarA-associated response regulator UvrY ( GacA SirA) [K07689]
sdiA (ECRM13514_2475): N-3-oxohexanoyl-L-homoserine lactone quorum-sensing transcriptional activator SdiA [K07782]
csrA (ECRM13514_3540): Carbon storage regulator [K03563]
evgS (ECRM13514_3194): Hybrid sensory histidine kinase in two-component regulatory system with EvgA [K07679; EC 2.7.13.3]
evgA (ECRM13514_3193): Positive transcription regulator EvgA [K07690]
emrK (ECRM13514_3192): Membrane fusion component of tripartite multidrug resistance system [K07797]
emrY (ECRM13514_3191): Inner membrane component of tripartite multidrug resistance system [K07786]
fimZ (ECRM13514_0301): Transcriptional regulator of fimbriae expression FimZ (LuxR/UhpA family) [K07688]
ampC (ECRM13514_5416): Beta-lactamase [K01467; EC 3.5.2.6]
ycbR (ECRM13514_1046): Putative chaperone [K07346]
fimC (ECRM13514_1888): fimbrial chaperone FimC [K07346]
ECRM13514_4543: Putative fimbrial chaperone [K07346]
fimC_2 (ECRM13514_5560): chaperone FimC [K07346]
htrE (ECRM13514_0144): Outer membrane usher protein HtrE [K07347]
ECRM13514_1047: type 1 fimbriae anchoring protein FimD [K07347]
ECRM13514_1212: Outer membrane usher protein FIMD [K07347]
fimD (ECRM13514_1889): type 1 fimbriae anchoring protein FimD [K07347]
yehB (ECRM13514_2824): Fimbriae usher protein YehB [K07347]
ECRM13514_4539: type 1 fimbriae anchoring protein FimD [K07347]
fimD_2 (ECRM13514_5561): type 1 fimbriae anchoring protein FimD [K07347]
glnD (ECRM13514_0173): [Protein-PII] uridylyltransferase [K00990; EC 2.7.7.59]
glnB (ECRM13514_3380): Nitrogen regulatory protein P-II [K04751]
glnL (ECRM13514_4942): Nitrogen regulation protein NR(II) [K07708; EC 2.7.13.3]
glnG (ECRM13514_4941): Nitrogen regulation protein NR(I) [K07712]
glnA (ECRM13514_4943): Glutamine synthetase type I [K01915; EC 6.3.1.2]
hydH (ECRM13514_5125): Sensor protein of zinc sigma-54-dependent two-component system [K07709; EC 2.7.13.3]
hydG (ECRM13514_5126): Response regulator of zinc sigma-54-dependent two-component system [K07713]
zraP (ECRM13514_5123): Zinc resistance-associated protein [K07803]
ECRM13514_1915: Acetyl-CoA acetyltransferase (Acetoacetyl-CoA thiolase) [K00626; EC 2.3.1.9]
yqeF (ECRM13514_3709): Acetyl-CoA acetyltransferase [K00626; EC 2.3.1.9]
dctA (ECRM13514_4516): Aerobic C4-dicarboxylate transporter for fumarate, L-malate, D-malate, succunate, aspartate [K11103]
rpoN (ECRM13514_4161): RNA polymerase sigma-54 factor RpoN [K03092]
yfhK (ECRM13514_3383): Putative sensor-like histidine kinase YfhK [K07711; EC 2.7.13.3]
yfhA (ECRM13514_3381): Putative sensory histidine kinase YfhA [K07715]
hyaA (ECRM13514_1149): Uptake hydrogenase small subunit precursor [K06282; EC 1.12.99.6]
ECRM13514_3900: Uptake hydrogenase small subunit precursor [K06282; EC 1.12.99.6]
hyaB (ECRM13514_1150): Uptake hydrogenase large subunit [K06281; EC 1.12.99.6]
hybC (ECRM13514_3897): Uptake hydrogenase large subunit [K06281; EC 1.12.99.6]
hyaC (ECRM13514_1151): Ni,Fe-hydrogenase I cytochrome b subunit [K03620]
cheR (ECRM13514_2394): Chemotaxis protein methyltransferase CheR [K00575; EC 2.1.1.80]
tsr (ECRM13514_5611): Methyl-accepting chemotaxis protein I (serine chemoreceptor protein) [K05874]
tar (ECRM13514_2396): Methyl-accepting chemotaxis protein II (aspartate chemoreceptor protein) [K05875]
trg (ECRM13514_1975): Methyl-accepting chemotaxis protein III (ribose and galactose chemoreceptor protein) [K05876]
tap (ECRM13514_2395): Methyl-accepting chemotaxis protein IV (dipeptide chemoreceptor protein) [K05877]
aer (ECRM13514_4032): Aerotaxis sensor receptor protein [K03776]
cheW (ECRM13514_2397): Positive regulator of CheA protein activity (CheW) [K03408]
cheA (ECRM13514_2398): Signal transduction histidine kinase CheA [K03407; EC 2.7.13.3]
cheY (ECRM13514_2392): Chemotaxis regulator - transmits chemoreceptor signals to flagelllar motor components CheY [K03413]
cheB (ECRM13514_2393): Chemotaxis response regulator protein-glutamate methylesterase CheB [K03412; EC 3.1.1.61, 3.5.1.44]
ECRM13514_3801: hypothetical protein [K11688]
ECRM13514_5614: TRAP transporter solute receptor, unknown substrate 8 [K11688]
ECRM13514_5613: TRAP-type transport system, small permease component, predicted N-acetylneuraminate transporter [K11689]
ECRM13514_5612: TRAP dicarboxylate transporter, DctM subunit, unknown substrate 8 [K11690]
gltL (ECRM13514_0676): Glutamate Aspartate transport ATP-binding protein GltL [K10004; EC 7.4.2.1]
gltK (ECRM13514_0677): Glutamate Aspartate transport system permease protein GltK [K10002]
gltJ (ECRM13514_0678): Glutamate Aspartate transport system permease protein GltJ [K10003]
ybeJ (ECRM13514_0679): Glutamate Aspartate periplasmic binding protein precursor GltI [K10001]
crp (ECRM13514_4306): Cyclic AMP receptor protein [K10914]
ybaS (ECRM13514_0358): Glutaminase [K01425; EC 3.5.1.2]
yneH (ECRM13514_1866): Glutaminase [K01425; EC 3.5.1.2]
cydA (ECRM13514_0756): Cytochrome d ubiquinol oxidase subunit I [K00425; EC 7.1.1.7]
appC (ECRM13514_1155): Cytochrome d ubiquinol oxidase subunit I [K00425; EC 7.1.1.7]
cydB (ECRM13514_0757): Cytochrome d ubiquinol oxidase subunit II [K00426; EC 7.1.1.7]
appB (ECRM13514_1156): Cytochrome d ubiquinol oxidase subunit II [K00426; EC 7.1.1.7]
ECRM13514_0758: hypothetical protein [K00424; EC 7.1.1.7]
tolC (ECRM13514_3936): Type I secretion outer membrane protein, TolC precursor [K12340]
yccZ (ECRM13514_1160): Putative polysaccharide export protein YccZ precursor [K01991]
wza (ECRM13514_2783): Polysaccharide export lipoprotein Wza [K01991]
etp (ECRM13514_1159): Low molecular weight protein-tyrosine-phosphatase Wzb [K25307; EC 3.1.3.48]
wzb (ECRM13514_2782): Low molecular weight protein-tyrosine-phosphatase Wzb [K25307; EC 3.1.3.48]
yccC (ECRM13514_1158): Tyrosine-protein kinase Wzc [K16692; EC 2.7.10.3]
wrc (ECRM13514_2781): Tyrosine-protein kinase Wzc [K16692; EC 2.7.10.3]
wecB (ECRM13514_4846): UDP-N-acetylglucosamine 2-epimerase [K01791; EC 5.1.3.14]
wecC (ECRM13514_4847): UDP-glucose dehydrogenase [K02472; EC 1.1.1.336]
ybhC (ECRM13514_0800): Pectinesterase [K01051; EC 3.1.1.11]
fecI (ECRM13514_3858): RNA polymerase sigma factor FecI [K23514]
fecR (ECRM13514_3859): Iron(III) dicitrate transmembrane sensor protein FecR [K07165]
flgM (ECRM13514_1361): Negative regulator of flagellin synthesis FlgM [K02398]

Name of this pathway: Two-component system - Escherichia coli O145:H28 RM13514 (EHEC)
KEGG pathway ecoo02020
Class: Environmental Information Processing > Signal transduction
